Branched-Chain Amino Acid Biosynthesis in Aromatoleum aromaticum EbN1
Subsystem of Azoarcus_sp._EbN1_SEED_model (yw595/SEED), a genome-scale metabolic model of Aromatoleum aromaticum EbN1. It holds 13 reactions and 14 genes.

1. 3-Isopropylmalate:NAD+ oxidoreductase (rxn03062), EC 1.1.1.85
   NAD + 3-Isopropylmalate <=> NADH + H+ + 2-isopropyl-3-oxosuccinate  (cytosol)
   Genes: peg.2590

2. (R)-2,3-Dihydroxy-3-methylpentanoate:NADP+ oxidoreductase (rxn03435), EC 1.1.1.86
   NADP + 2,3-Dihydroxy-3-methylvalerate <=> NADPH + H+ + (R)-3-Hydroxy-3-methyl-2-oxopentanoate  (cytosol)
   Genes: peg.4061

3. (S)-2-Aceto-2-hydroxybutanoate:NADP+ oxidoreductase (isomerizing) (rxn03436), EC 1.1.1.86
   2-Aceto-2-hydroxybutanoate <=> (R)-3-Hydroxy-3-methyl-2-oxopentanoate  (cytosol)
   Genes: peg.4061

4. 2-Acetolactate methylmutase (rxn02187), EC 5.4.99.3
   ALCTT <=> 2-Oxo-3-hydroxyisovalerate  (cytosol)
   Genes: peg.4061

5. (R)-2,3-Dihydroxy-3-methylbutanoate:NADP+ oxidoreductase (rxn03068), EC 1.1.1.86
   NADP + 2,3-Dihydroxy-isovalerate <=> NADPH + H+ + 2-Oxo-3-hydroxyisovalerate  (cytosol)
   Genes: peg.4061

6. L-threonine ammonia-lyase (rxn00737), EC 4.3.1.19
   L-Threonine => NH3 + 2-Oxobutyrate  (cytosol)
   Genes: (peg.1784) or (peg.1928)

7. (S)-2-Aceto-2-hydroxybutanoate pyruvate-lyase (carboxylating) (rxn03194), EC 2.2.1.6
   2-Oxobutyrate + 2-Hydroxyethyl-ThPP <=> TPP + 2-Aceto-2-hydroxybutanoate  (cytosol)
   Genes: (peg.2583 and peg.2584) or (peg.4059 and peg.4060)

8. 2-Acetolactate pyruvate-lyase (carboxylating) (rxn02185), EC 2.2.1.6
   TPP + ALCTT <=> Pyruvate + 2-Hydroxyethyl-ThPP  (cytosol)
   Genes: (peg.2583 and peg.2584) or (peg.4059 and peg.4060)

9. 3-Isopropylmalate hydro-lyase (rxn02811), EC 4.2.1.33
   3-Isopropylmalate <=> H2O + 2-Isopropylmaleate  (cytosol)
   Genes: peg.2588 and peg.2589

10. 2-Isopropylmalate hydro-lyase (rxn02789), EC 4.2.1.33
   2-Isopropylmalate <=> H2O + 2-Isopropylmaleate  (cytosol)
   Genes: peg.2588 and peg.2589

11. 2,3-Dihydroxy-3-methylbutanoate hydro-lyase (rxn00898), EC 4.2.1.9
   2,3-Dihydroxy-isovalerate => H2O + 3-Methyl-2-oxobutanoate  (cytosol)
   Genes: (peg.3882) or (peg.502) or (peg.795)

12. 3-Carboxy-3-hydroxy-4-methylpentanoate 3-methyl-2-oxobutanoate-lyase (rxn00902), EC 4.1.3.12
   H2O + Acetyl-CoA + 3-Methyl-2-oxobutanoate => CoA + H+ + 2-Isopropylmalate  (cytosol)
   Genes: peg.4073

13. (R)-2,3-Dihydroxy-3-methylpentanoate hydro-lyase (rxn03437), EC 4.2.1.9
   2,3-Dihydroxy-3-methylvalerate => H2O + 3MOP  (cytosol)
   Genes: (peg.3882) or (peg.502) or (peg.795)

Genes: peg.2583, peg.2584, peg.4059, peg.4060, peg.2588, peg.2589, peg.2590, peg.4073, peg.4061, peg.1784, peg.1928, peg.3882, peg.502, peg.795